One subsystem of SRR22360821_bin.11 (ParkinsonLab/Chicken_microbiome), a genome-scale metabolic model of an organism or community that the file does not name: 3 reactions and 3 genes.

1. deamido-NAD+:ammonia ligase (AMP-forming), EC 6.3.5.1
   ATP + NH3 + Deamido-NAD => 2 H+ + PPi + NAD + AMP  (cytosol)
   Genes: k141_337_539_2434 or k141_59402_5_1624

2. Deamido-NAD+:L-glutamine amido-ligase (AMP-forming), EC 6.3.5.1
   H2O + ATP + Deamido-NAD + L-Glutamine => 2 H+ + PPi + NAD + AMP + L-Glutamate  (cytosol)
   Genes: k141_337_539_2434 or k141_59402_5_1624

3. glycerone phosphate:iminosuccinate alkyltransferase (cyclizing), EC 2.5.1.72
   Iminoaspartate + Glycerone-phosphate => 2 H2O + Phosphate + Quinolinate  (cytosol)
   Genes: k141_30987_2194_3066

Subsystem: NAD de novo biosynthesis III